Path2Models BMID000000142799: Galactose metabolism
Organism: Lactobacillus buchneri CD034
18 reactions and 12 genes.
The model assigns no subsystems; reactions are grouped by the KEGG pathway of their KEGG reaction, so a group may be only a fragment of its pathway. Arrows are two-way because the pipeline did not curate directions.

reaction | equation | compartment | EC | gene rule | PMID
MNXR34277_i: alpha-D-Glucose 1-phosphate 1,6-phosphomutase | alpha-D-glucose 6-phosphate(2-) <-> alpha-D-glucose 1-phosphate(2-) | intracellular | 5.4.2.10, 5.4.2.2, 5.4.2.5, 5.4.2.6, 5.4.2.8 | LBUCD034_2171 | -
MNXR37123_i: UTP:alpha-D-glucose-1-phosphate uridylyltransferase | H(+) + diphosphate(3-) + UDP-D-glucose(2-) <-> H(+) + UTP (3-) + alpha-D-glucose 1-phosphate(2-) | intracellular | 2.7.7.9 | LBUCD034_1461 | -
MNXR56013_i: UDP-glucose:alpha-D-galactose-1-phosphate uridylyltransferase | alpha-D-galactose 1-phosphate(2-) + UDP-D-glucose(2-) <-> alpha-D-glucose 1-phosphate(2-) + UDP-alpha-D-galactose | intracellular | 2.7.7.12 | LBUCD034_1512 | -
MNXR55998_i: UDP-glucose 4-epimerase | UDP-D-glucose(2-) <-> UDP-alpha-D-galactose | intracellular | 5.1.3.2 | LBUCD034_1513 | -
MNXR55540_i: UTP:alpha-D-galactose-1-phosphate uridylyltransferase | H(+) + diphosphate(3-) + UDP-alpha-D-galactose <-> H(+) + UTP (3-) + alpha-D-galactose 1-phosphate(2-) | intracellular | 2.7.7.10 | LBUCD034_1512 | -
MNXR32659_i: ATP:D-galactose 1-phosphotransferase | H(+) + alpha-D-galactose 1-phosphate(2-) + ADP <-> ATP + D-galactopyranose | intracellular | 2.7.1.6 | LBUCD034_1514 | -
MNXR35877_i: R03634 | raffinose + D-galactopyranose <-> stachyose + H2O | intracellular | 3.2.1.22 | LBUCD034_0290 | -
MNXR59878_i: R05549 | melibiose + D-galactopyranose <-> manninotriose + H2O | intracellular | 3.2.1.22 | LBUCD034_0290 | -
MNXR32322_i: Raffinose galactohydrolase | H2O + raffinose <-> sucrose + D-galactopyranose | intracellular | 3.2.1.22 | LBUCD034_0290 | -
MNXR31560_i: Galactosylglycerol galactohydrolase | H2O + 3-beta-D-galactosyl-sn-glycerol <-> alditol + D-galactopyranose | intracellular | 3.2.1.22 | LBUCD034_0290 | -
MNXR31168_i: Epimelibiose galactohydrolase | H2O + Epimelibiose <-> D-mannopyranose + D-galactopyranose | intracellular | 3.2.1.22 | LBUCD034_0290 | -
MNXR55703_i: Melibiitol galactohydrolase | H2O + 1-O-β-D-glucopyranosyl-D-mannitol <-> D-glucitol + D-galactopyranose | intracellular | 3.2.1.22 | LBUCD034_0290 | -
MNXR31508_i: 3-O-alpha-D-Galactosyl-1D-myo-inositol galactohydrolase | H2O + alpha-D-galactosyl-(1->3)-1D-myo-inositol <-> myo-inositol + D-galactopyranose | intracellular | 3.2.1.22 | LBUCD034_0290 | -
MNXR31035_i: melibiose galactohydrolase | melibiose + H2O <-> D-glucopyranose + D-galactopyranose | intracellular | 3.2.1.20, 3.2.1.22 | LBUCD034_0290 | -
MNXR55928_i: sucrose glucohydrolase | sucrose + H2O <-> beta-D-fructofuranose + D-glucopyranose | intracellular | 3.2.1.10, 3.2.1.20, 3.2.1.26, 3.2.1.48 | LBUCD034_0041 or LBUCD034_1941 or LBUCD034_0148 | -
MNXR14890_i: ATP:alpha-D-glucose 6-phosphotransferase | H(+) + alpha-D-glucose 6-phosphate(2-) + ADP <-> ATP + alpha-D-glucose | intracellular | 2.7.1.1, 2.7.1.2 | LBUCD034_1300 or LBUCD034_2113 | -
MNXR14892_i: alpha-D-Glucose 6-phosphate phosphohydrolase | H2O + alpha-D-glucose 6-phosphate(2-) <-> phosphate + alpha-D-glucose | intracellular | 3.1.3.9 | LBUCD034_1300 or LBUCD034_2113 | -
MNXR5031_i: D-tagatose 1,6-bisphosphate D-glyceraldehyde-3-phosphate-lyase (glycerone-phosphate-forming) | D-tagatose 1,6-bisphosphate <-> D-glyceraldehyde 3-phosphate + glycerone phosphate | intracellular | 4.1.2.40 | LBUCD034_1821 | -

Genes: LBUCD034_2171, LBUCD034_1300, LBUCD034_2113, LBUCD034_1461, LBUCD034_0290, LBUCD034_1821, LBUCD034_0041, LBUCD034_1941, LBUCD034_0148, LBUCD034_1513, LBUCD034_1512, LBUCD034_1514